Lipids in an organism or community that the file does not name
Subsystem of SRR9220428.asm1 (Gibbons-Lab/2021_microbiome_course_data), a genome-scale metabolic model of an organism or community that the file does not name. It holds 10 reactions and 12 genes.
The model file names no subsystems; reactions are grouped by the subsystem or pathway that their identifiers have in BiGG, VMH, KEGG or MetaCyc, so a group may be only a fragment of its pathway.

- Acetyl-CoA + Decanoyl CoA <-> 3-Oxododecanoyl-CoA + Coenzyme A in the cytosol. Acetyl CoA C acyltransferase  decanoyl CoA (EC 2.3.1.16), encoded by k141_127_79.
- Acetyl-CoA + Dodecanoyl CoA n C120CoA <-> 3-Oxotetradecanoyl-CoA + Coenzyme A in the cytosol. Acetyl CoA C acyltransferase  dodecanoyl CoA, encoded by k141_127_79.
- Decanoyl CoA + Nicotinamide adenine dinucleotide <-> Trans-Dec-2-enoyl-CoA + H+ + Nicotinamide adenine dinucleotide - reduced in the cytosol. Acyl CoA dehydrogenase  decanoyl CoA (EC 1.3.99.3), encoded by k141_56_97.
- Dodecanoyl CoA n C120CoA + Nicotinamide adenine dinucleotide <-> H+ + Nicotinamide adenine dinucleotide - reduced + Trans Dodec 2 enoyl CoA in the cytosol. Acyl CoA dehydrogenase  dodecanoyl CoA, encoded by k141_56_97.
- (S)-3-Hydroxydodecanoyl-CoA <-> H2O + Trans Dodec 2 enoyl CoA in the cytosol. 3 hydroxyacyl CoA dehydratase  3 hydroxydodecanoyl CoA (EC 4.2.1.17, 4.2.1.74), encoded by k141_6_7.
- Nicotinamide adenine dinucleotide + Palmitoyl-CoA (n-C16:0CoA) <-> H+ + Trans-Hexadec-2-enoyl-CoA + Nicotinamide adenine dinucleotide - reduced in the cytosol. Acyl-CoA dehydrogenase (hexadecanoyl-CoA), encoded by k141_121_5 or k141_56_97.
- Acetoacetyl-CoA + H+ + Nicotinamide adenine dinucleotide - reduced <-> S 3 Hydroxybutyryl CoA + Nicotinamide adenine dinucleotide in the cytosol. 3 hydroxyacyl CoA dehydrogenase  acetoacetyl CoA (EC 1.1.1.35), encoded by k141_6_9.
- S 3 Hydroxybutyryl CoA <-> Crotonoyl-CoA + H2O in the cytosol. 3 hydroxyacyl CoA dehydratase  3 hydroxybutanoyl CoA (EC 4.2.1.150, 4.2.1.17, 4.2.1.55), encoded by k141_6_7.
- 3-Hydroxy-2-methylpropanoate + Nicotinamide adenine dinucleotide -> H+ + S Methylmalonate semialdehyde + Nicotinamide adenine dinucleotide - reduced in the cytosol. 3 hydroxyacyl CoA dehydrogenase, encoded by k141_6_9.
- Acetyl-CoA + 17 H+ + 6 Malonyl CoA + 12 Nicotinamide adenine dinucleotide phosphate - reduced -> 6 CO2 + 7 Coenzyme A + 5 H2O + 12 Nicotinamide adenine dinucleotide phosphate + Tetradecanoate (n-C14:0) in the cytosol. B-ketoacyl synthetase (n-C14:0) (EC 2.3.1.41), encoded by (k141_106_53 and k141_29_58 and k141_29_60 and k141_29_61 and k141_29_62) or (k141_125_40 and k141_29_58 and k141_29_60 and k141_29_61 and k141_29_62 and k141_60_106).

Genes: k141_127_79, k141_56_97, k141_121_5, k141_6_7, k141_6_9, k141_106_53, k141_29_58, k141_29_60, k141_29_61, k141_29_62, k141_125_40, k141_60_106